One subsystem of Ectocarpus_Saccharina_orthofinder (natJimenez/eukaryo_methods), a genome-scale metabolic model of an organism or community that the file does not name: 8 reactions and 650 genes.

1. dTMP kinase
   ATP + dTMP -> dTDP + ADP  (cytosol)
   Genes: CBJ31061.1

2. nucleoside diphosphate kinase
   dTDP + ATP -> ADP + dTTP  (cytosol)
   Genes: (CBJ48641.1) or (CBJ49264.1) or (CBN75928.1) or (CBJ28342.1) or (CBJ48918.1) or (CBJ27459.1) or (CBJ30430.1) or (CBJ29920.1) or (CBJ48710.1)

3. nucleoside-triphosphatase
   H2O + CTP -> H+ + phosphate + CDP  (cytosol)
   Genes: (CBJ25819.1) or (CBN78025.1) or (CBJ26927.1) or (CBN79434.1) or (CBJ25597.1) or (CBN78857.1) or (CBJ26589.1) or (CBJ29733.1) or (CBJ34064.1) or (CBN78680.1) or (CBJ30094.1) or (CBJ30911.1) or (CBN75086.1) or (CBN79844.1) or (CBJ25902.1) or (CBJ25570.1) or (CBJ49240.1) or (CBJ34262.1) or (CBJ49241.1) or (CBJ30475.1) or (CBN74485.1) or (CBJ32211.1) or (CBJ27165.1) or (CBJ26575.1) or (CBN78602.1) or (CBJ29591.1) or (CBJ28848.1) or (CBJ33858.1) or (CBJ26585.1) or (CBN76796.1) or (CBJ25692.1) or (CBJ31925.1) or (CBN79814.1) or (CBJ26118.1) or (CBJ31177.1) or (CBN76831.1) or (CBN78425.1) or (CBJ27797.1) or (CBN79706.1) or (CBJ28718.1) or (CBN75457.1) or (CBJ27995.1) or (CBJ27601.1) or (CBJ33234.1) or (CBJ26510.1) or (CBJ26742.1 and CBJ26745.1) or (CBN79862.1) or (CBN77857.2) or (CBJ32894.1 and CBJ32893.1) or (CBJ25859.1) or (CBN80029.1) or (CBN79839.1) or (CBJ26663.1) or (CBJ26063.1) or (CBJ33955.1 and CBN79175.2) or (CBN78033.1) or (CBJ30661.1) or (CBN80092.1) or (CBJ31567.1) or (CBJ48587.1) or (CBJ32357.1) or (CBN74474.1) or (CBN76624.1) or (CBN77260.1) or (CBN77100.1) or (CBJ32924.1) or (CBJ28050.1) or (CBN76266.1) or (CBJ28871.1) or (CBJ26156.1) or (CBJ29027.1) or (CBJ27171.1) or (CBJ33238.1) or (CBN75205.1) or (CBJ28849.1) or (CBJ30814.1) or (CBJ27565.1) or (CBN75259.1) or (CBJ30961.1) or (CBN78353.1) or (CBJ27020.1) or (CBJ27593.1) or (CBJ28373.1) or (CBJ48361.1) or (CBN75025.1) or (CBJ27150.1) or (CBJ32365.1) or (CBJ27994.1) or (CBN79102.1) or (CBJ25788.1) or (CBN74258.1) or (CBJ27655.1) or (CBN76877.1) or (CBN79295.1) or (CBJ28361.1) or (CBJ26121.1) or (CBJ27612.1) or (CBJ27952.1) or (CBN74313.1) or (CBJ25495.1 and CBN78377.1) or (CBN77005.1) or (CBN74772.1) or (CBJ27144.1) or (CBN74320.1 and CBJ29538.1 and CBJ26196.1 and CBN74750.1 and CBN74283.1) or (CBJ31108.1) or (CBN77136.1) or (CBJ28289.1) or (CBN76903.1) or (CBN74673.1) or (CBJ32786.1 and CBN78607.1) or (CBN76739.1) or (CBN79787.1) or (CBN78840.1) or (CBJ28140.1) or (CBJ48622.1 and CBJ48621.1 and CBJ48613.1 and CBJ48612.1 and CBJ48593.1 and CBJ48597.1) or (CBJ33547.1) or (CBN77321.1) or (CBJ31616.1) or (CBN74323.1) or (CBJ26647.1) or (CBN76937.1) or (CBN76032.1) or (CBN75957.1) or (CBJ27152.1) or (CBJ27872.1) or (CBJ26357.1) or (CBJ27307.1) or (CBN78455.1) or (CBN74787.1) or (CBJ30822.1) or (CBJ30400.1) or (CBN74507.1) or (CBN75115.1) or (CBJ48318.1) or (CBJ48818.1 and CBJ33450.1 and CBJ48817.1) or (CBJ31815.1) or (CBN75372.1) or (CBN77758.1) or (CBJ48312.1) or (CBN79234.1) or (CBJ26920.1) or (CBN79482.1) or (CBN77321.1) or (CBN77326.1) or (CBN74697.1) or (CBN76837.1) or (CBN78300.1) or (CBN75194.1) or (CBJ32464.1) or (CBN80234.1) or (CBJ32298.1) or (CBJ26987.1) or (CBJ26833.1) or (CBN79437.1) or (CBN77580.1) or (CBN75345.1) or (CBJ33833.1) or (CBN76186.1) or (CBJ26800.1) or (CBJ27873.1) or (CBJ31760.1) or (CBJ27499.1) or (CBJ29998.1) or (CBN74062.1) or (CBN73972.1) or (CBJ27082.1) or (CBJ31545.1) or (CBJ32638.1) or (CBJ25673.1) or (CBJ33128.1) or (CBJ25619.1) or (CBN74492.1) or (CBN77092.1) or (CBJ26730.1) or (CBN78506.1) or (CBJ26130.1) or (CBJ29271.1) or (CBN78159.1) or (CBN77892.1) or (CBN74466.1) or (CBJ28578.1) or (CBJ27084.1) or (CBJ27203.1) or (CBJ26936.1) or (CBN76895.1) or (CBN75290.1) or (CBJ27348.1) or (CBJ29357.1) or (CBJ30689.1) or (CBJ49006.1) or (CBJ29565.1) or (CBJ29114.1) or (CBJ48508.1) or (CBN73777.1) or (CBN79121.1) or (CBN77215.1) or (CBN79286.2) or (CBJ49060.1) or (CBJ26708.1) or (CBJ31872.1) or (CBJ26151.1) or (CBN76611.1) or (CBN74483.1) or (CBJ27444.1) or (CBJ26095.1) or (CBJ27342.1) or (CBJ48998.1) or (CBJ32786.1 and CBN78607.1) or (CBN80114.1) or (CBN80058.1) or (CBJ31561.1) or (CBJ32214.1) or (CBJ26300.1) or (CBN79143.1) or (CBJ27260.1) or (CBJ27291.1) or (CBJ30653.1) or (CBJ30781.1) or (CBN76113.1) or (CBN75187.1) or (CBJ27280.1) or (CBN79631.1) or (CBJ26283.1) or (CBJ29803.1) or (CBJ31346.1) or (CBN78321.1) or (CBN80058.1) or (CBN77858.1) or (CBN75652.1) or (CBN79008.1) or (CBN77163.1) or (CBJ33475.1) or (CBN73971.1 and CBN73968.1) or (CBN77095.1) or (CBN75774.1) or (CBJ31982.1) or (CBJ30657.1) or (CBJ27936.1) or (CBN74702.1) or (CBJ32379.1) or (CBJ26119.1) or (CBN75240.1) or (CBJ30823.1) or (CBJ32212.1) or (CBN78685.1) or (CBJ26065.1 and CBN79445.1 and CBN79446.1) or (CBN75560.1) or (CBN74031.1) or (CBN79685.1) or (CBJ32786.1 and CBN78607.1) or (CBJ33348.1) or (CBN74093.1) or (CBN76817.1) or (CBJ28876.1) or (CBN80233.1) or (CBN74305.1) or (CBJ27761.1) or (CBJ30201.1) or (CBJ27270.1) or (CBJ33278.1) or (CBJ32838.1) or (CBN75594.1) or (CBJ26838.1) or (CBN77086.1) or (CBN74042.1) or (CBN74574.1) or (CBJ33718.1) or (CBN77891.1 and CBN77893.1) or (CBJ29784.1) or (CBN76802.1) or (CBJ29700.1) or (CBJ31903.1) or (CBN77992.1) or (CBJ32786.1 and CBN78607.1) or (CBJ29839.1) or (CBN77053.1) or (CBJ29130.1) or (CBN78490.1) or (CBN76984.1) or (CBN76021.1) or (CBJ31305.1) or (CBN74720.1) or (CBN76232.1) or (CBJ30645.1) or (CBJ32993.1) or (CBJ29680.1) or (CBN76650.1) or (CBJ33298.1) or (CBJ33553.1) or (CBJ26475.1) or (CBN75857.1) or (CBN78084.1) or (CBJ33628.1) or (CBJ28419.1) or (CBJ31874.1) or (CBN73838.1) or (CBJ30035.1) or (CBN76659.1) or (CBN74882.1) or (CBN74377.1) or (CBJ30606.1) or (CBN77726.1) or (CBN75577.1) or (CBJ28419.1) or (CBJ27073.1) or (CBJ28157.1) or (CBN79428.1) or (CBJ49229.1) or (CBN76011.1) or (CBJ29784.1) or (CBJ33219.1) or (CBN77052.1) or (CBN75519.1 and CBJ28936.1 and CBJ28935.1) or (CBN79257.1) or (CBN75378.1) or (CBN77688.1) or (CBN78716.1) or (CBJ28827.1) or (CBN75362.1) or (CBJ27784.1) or (CBN76883.1) or (CBJ30358.1) or (CBJ29090.1) or (CBN78360.1) or (CBJ29275.1) or (CBN77892.1) or (CBN75367.1) or (CBJ31458.1) or (CBJ28829.1) or (CBJ31428.1) or (CBN73860.1) or (CBN75449.1) or (CBN73878.1) or (CBN79332.1 and CBN74726.1 and CBJ30507.1) or (CBN76550.1) or (CBN78074.1) or (CBJ26719.1) or (CBJ49181.1) or (CBJ25567.1) or (CBJ25912.1) or (CBJ26742.1 and CBJ26745.1) or (CBJ26477.1) or (CBN79392.1) or (CBN75554.1) or (CBN78883.1) or (CBJ49194.1) or (CBN74581.1 and CBN74589.1) or (CBN78452.1) or (CBN74608.1) or (CBN76517.1) or (CBN79742.1) or (CBJ26552.1) or (CBJ31562.1 and CBN77159.1 and CBJ26246.1 and CBN79778.1 and CBJ48972.1 and CBN75798.1) or (CBN75296.1) or (CBN79954.1 and CBN79962.1) or (CBJ48399.1) or (CBN75609.1) or (CBJ32236.1) or (CBJ29052.1) or (CBJ29115.1) or (CBN76032.1) or (CBJ25832.1) or (CBN73914.1) or (CBN77149.1) or (CBN74939.1) or (CBN74428.1) or (CBN75722.1) or (CBJ48650.1) or (CBJ32499.1) or (CBJ29212.1) or (CBJ30272.1) or (CBJ26207.1 and CBN75740.1 and CBJ25713.1 and CBJ32850.1 and CBN74851.1 and CBJ32852.1 and CBJ25715.1 and CBJ25655.1 and CBJ25719.1) or (CBJ34159.1) or (CBJ30064.1) or (CBJ31339.1) or (CBN74879.1) or (CBN78456.1) or (CBN74235.1) or (CBJ26829.1) or (CBN74576.1) or (CBN75784.1) or (CBJ26628.1) or (CBJ48633.1) or (CBJ32550.1) or (CBJ28622.1) or (CBJ27624.1) or (CBJ48791.1) or (CBN77626.1 and CBJ32504.1 and CBN77627.1 and CBJ32503.1) or (CBN79208.1) or (CBN74473.1) or (CBN77088.1) or (CBN78387.1) or (CBN79051.1) or (CBJ48963.1) or (CBN78370.1) or (CBN74178.1) or (CBJ26334.1) or (CBN77287.1) or (CBN77626.1 and CBJ32504.1 and CBN77627.1 and CBJ32503.1) or (CBJ49249.1) or (CBN78127.1) or (CBN77890.1) or (CBN74494.1) or (CBN75097.1) or (CBJ27603.1) or (CBJ26371.1) or (CBN79676.1) or (CBN74276.1) or (CBJ48981.1) or (CBJ48697.1) or (CBN79513.1) or (CBN79868.1) or (CBJ26876.1) or (CBJ30701.1 and CBJ26064.1) or (CBN77173.1) or (CBJ25495.1 and CBN78377.1) or (CBJ32567.1) or (CBJ26144.1) or (CBJ27512.1) or (CBN76558.1) or (CBN76008.1) or (CBJ27386.1) or (CBN77859.1) or (CBN75110.1) or (CBN77321.1) or (CBN79983.1) or (CBJ49156.1) or (CBJ48590.1) or (CBJ28531.1) or (CBN76190.1) or (CBJ25862.1) or (CBN73875.1) or (CBJ32863.1) or (CBJ26203.1) or (CBJ49262.1) or (CBN77581.1) or (CBJ31111.1) or (CBJ26996.1) or (CBN76493.1) or (CBJ29096.1) or (CBJ29188.1) or (CBN78973.1) or (CBN75303.1) or (CBN75874.1) or (CBJ28124.1) or (CBJ28362.1) or (CBJ31756.1) or (CBN74047.1) or (CBN76905.1) or (CBJ27771.1) or (CBJ29378.1) or (CBN77321.1) or (CBN78038.1) or (CBN79938.1) or (CBJ27669.1) or (CBJ26378.1) or (CBN78192.1) or (CBN78243.1) or (CBJ27911.1) or (CBN75858.1) or (CBJ29277.1) or (CBJ26643.1) or (CBJ28278.1) or (CBN79021.1) or (CBN79972.1) or (CBJ33632.1) or (CBJ27141.1) or (CBJ26106.1) or (CBJ29567.1) or (CBJ32751.1) or (CBJ26524.1) or (CBJ29507.1) or (CBJ27456.1) or (CBJ32786.1 and CBN78607.1) or (CBJ30470.1) or (CBN76243.1) or (CBJ26881.1) or (CBJ27989.1) or (CBN80223.1) or (CBJ32625.1) or (CBN76508.1) or (CBJ30041.1) or (CBJ28782.1) or (CBJ31189.1) or (CBJ30850.1) or (CBN77357.1) or (CBJ30495.1) or (CBJ30328.1) or (CBJ32986.1) or (CBJ48913.1) or (CBJ30697.1) or (CBJ32462.1) or (CBJ30228.1 and CBN76228.1) or (CBN79305.1) or (CBJ27673.1) or (CBN78950.1) or (CBJ28902.1) or (CBJ32861.1) or (CBJ28184.1 and CBN77373.1 and CBN77378.1) or (CBJ30889.1) or (CBJ27509.1) or (CBJ31735.1) or (CBJ48935.1) or (CBN79440.1) or (CBJ31562.1 and CBN77159.1 and CBJ26246.1 and CBN79778.1 and CBJ48972.1 and CBN75798.1) or (CBJ29923.1) or (CBJ25903.1) or (CBN73796.1) or (CBJ30754.1) or (CBN79493.1) or (CBN76951.1) or (CBJ25951.1) or (CBN75887.1) or (CBJ49083.1) or (CBJ31095.1) or (CBN74280.1) or (CBN80058.1) or (CBN77304.1) or (CBN75783.1) or (CBJ29342.1) or (CBJ30684.1) or (CBN76263.1) or (CBJ28568.1 and CBJ28571.1) or (CBN75519.1 and CBJ28936.1 and CBJ28935.1) or (CBJ32858.1) or (CBN75595.1) or (CBJ29252.1) or (CBN74032.1) or (CBN77168.1) or (CBJ25917.1) or (CBJ31092.1) or (CBJ26648.1) or (CBN78489.1) or (CBN77943.1) or (CBJ32685.1) or (CBJ30613.1) or (CBJ25864.1) or (CBN80058.1) or (CBJ29151.1) or (CBN75373.1) or (CBN75206.1) or (CBN79743.1) or (CBJ28298.1) or (CBN74933.1) or (CBN79195.1) or (CBN77668.1) or (CBJ27657.1) or (CBN77050.1) or (CBN73880.1) or (CBJ30963.1) or (CBJ26772.1) or (CBJ32297.1) or (CBN78439.1) or (CBJ32894.1 and CBJ32893.1) or (CBN76847.1) or (CBN76986.1) or (CBJ32765.1 and CBJ32766.1 and CBJ32723.1) or (CBN75628.1) or (CBN78811.1) or (CBN78974.1) or (CBN74577.1) or (CBN74497.1) or (CBJ30312.1) or (CBN79280.1 and CBN74034.1) or (CBJ30840.1) or (CBJ48854.1) or (CBJ30869.1) or (CBN77322.1 and CBN77323.1) or (CBN77321.1) or (CBJ33353.1) or (CBN74721.1) or (CBN75041.1) or (CBJ29840.1) or (CBN74782.1) or (CBN76245.1) or (CBN79847.1) or (CBJ28010.1) or (CBJ30138.1) or (CBJ28881.1) or (CBN74788.1) or (CBJ26499.1) or (CBN74044.1) or (CBJ25613.1) or (CBN74395.1) or (CBN76972.1) or (CBJ32599.1) or (CBJ25582.1) or (CBJ30729.1) or (CBJ30797.1) or (CBJ27232.1) or (CBJ26788.1) or (CBN75893.1) or (CBJ25904.1) or (CBJ26322.1) or (CBJ27256.1) or (CBJ26145.1) or (CBJ26444.1)

4. CDP reductase
   CDP + a reduced thioredoxin -> dCDP + an oxidized thioredoxin + H2O  (cytosol)
   Genes: (CBJ27053.1) or (CBJ32887.1) or (CBJ29920.1) or (CBJ29109.1) or (CBJ30029.1) or (CBN78928.1 and CBN80471.1)

5. nucleoside diphosphate kinase
   dCDP + ATP -> ADP + dCTP  (cytosol)
   Genes: (CBJ48918.1) or (CBJ27459.1) or (CBJ49264.1) or (CBJ28342.1) or (CBJ48641.1) or (CBN75928.1) or (CBJ30430.1) or (CBJ29920.1) or (CBJ48710.1)

6. UDP reductase
   UDP + a reduced thioredoxin -> dUDP + an oxidized thioredoxin + H2O  (cytosol)
   Genes: (CBJ27053.1) or (CBJ32887.1) or (CBJ29920.1) or (CBJ29109.1) or (CBJ30029.1) or (CBN78928.1 and CBN80471.1)

7. dUDP kinase
   dUDP + ATP -> dUTP + ADP  (cytosol)
   Genes: (CBJ48641.1) or (CBJ49264.1) or (CBN75928.1) or (CBJ28342.1) or (CBJ48918.1) or (CBJ27459.1) or (CBJ30430.1) or (CBJ29920.1) or (CBJ48710.1)

8. nucleotide diphosphatase
   dUTP + H2O -> H+ + dUMP + diphosphate  (cytosol)
   Genes: (CBJ28166.1) or (CBN77384.1) or (CBJ29960.1) or (CBJ30658.1) or (CBJ32694.1) or (CBJ31560.1) or (CBN77659.1)

Subsystem: pyrimidine deoxyribonucleotides de novo biosynthesis III